One subsystem of Path2Models BMID000000141807, a genome-scale metabolic model of Methylobacterium sp. (strain 4-46): 8 reactions and 21 genes.
The model assigns no subsystems; reactions are grouped by the KEGG pathway of their KEGG reaction, so a group may be only a fragment of its pathway. Arrows are two-way because the pipeline did not curate directions.

1. 5,10-Methylenetetrahydrofolate:glycine hydroxymethyltransferase, EC 2.1.2.1
   (6R)-5,10-methylenetetrahydrofolate + H2O + glycine <-> L-serine + (6S)-5,6,7,8-tetrahydrofolate  (intracellular)
   Genes: M446_3104 or M446_3526 or MetaCyc_GI2I_3131_MONOMER or MetaCyc_GI2I_5431_MONOMER

2. (5-Glutamyl)-peptide:amino-acid 5-glutamyltransferase, EC 2.3.2.2
   H2O + gamma-Glutamyl-beta-cyanoalanine <-> H(+) + 3-cyano-L-alaninate + L-glutamate  (intracellular)
   Genes: M446_2556 or M446_2846 or M446_4553 or M446_4674 or M446_4891

3. gamma-Glutamyl-beta-aminopropiononitrile amidohydrolase, EC 2.3.2.2
   H2O + gamma-glutamyl-beta-aminopropiononitrile <-> β-aminopropionitrile + L-glutamate  (intracellular)
   Genes: M446_2556 or M446_2846 or M446_4553 or M446_4674 or M446_4891

4. Formamide amidohydrolase, EC 3.5.1.49
   formamide + H2O <-> NH4(+) + formate  (intracellular)
   Genes: M446_0598 or MetaCyc_GI2I_1642_MONOMER or MetaCyc_GI2I_2801_MONOMER or MetaCyc_GI2I_603_MONOMER

5. L-Asparagine amidohydrolase, EC 3.5.1.1, 3.5.1.38, 3.5.5.4
   NH4(+) + L-aspartate(1-) <-> L-asparagine zwitterion + H2O  (intracellular)
   Genes: M446_2302 or M446_3140 or M446_5042 or M446_2680 or MetaCyc_GI2I_2314_MONOMER or MetaCyc_GI2I_3167_MONOMER

6. L-aspartate:ammonia ligase (AMP-forming), EC 6.3.1.1, 6.3.5.4
   H(+) + diphosphate(3-) + AMP + L-asparagine zwitterion <-> NH4(+) + ATP + L-aspartate(1-)  (intracellular)
   Genes: M446_2302 or M446_2680 or M446_3140 or M446_5042 or MetaCyc_GI2I_2701_MONOMER

7. RXN-5341.c, EC 3.2.1.21
   H2O + linamarin <-> beta-D-glucose + 2-hydroxy-2-methylpropanenitrile  (intracellular)
   Genes: MetaCyc_GI2I_86_MONOMER

8. RXN-9674.c, EC 3.2.1.21
   beta-D-glucose + (2R)-2-hydroxy-2-methylbutanenitrile <-> lotaustralin + H2O  (intracellular)
   Genes: MetaCyc_GI2I_86_MONOMER

Subsystem: Cyanoamino acid metabolism